Ubiquinone and other terpenoid-quinone biosynthesis in Escherichia coli P0302293 4
Subsystem of AGORA2 Escherichia coli P0302293 4, a genome-scale metabolic model of Escherichia coli P0302293 4, version 2.01. It holds 28 reactions and 18 genes.

- 2-Octaprenyl-3-methyl-6-methoxy-1,4-benzoquinone + NADPH + O2 -> H2O + NADP+ + 2-Octaprenyl-3-methyl-5-hydroxy-6-methoxy-1,4-benzoquinone in the cytosol. oxidoreductase (EC 1.14.13.-), encoded by 1116075.3.973_16.peg. MetaNetX MNXR60025.
- S-Adenosyl-L-methionine + 2-Octaprenyl-3-methyl-5-hydroxy-6-methoxy-1,4-benzoquinone <-> S-Adenosyl-L-homocysteine + Ubiquinone-8 in the cytosol. 3-demethylubiquinone-9 3-o-methyltransferase (EC 2.1.1.64), encoded by 1116075.3.2703_11.peg or 1116075.3.2703_11.peg. MetaNetX MNXR85363.
- S-Adenosyl-L-homocysteine + Menaquinol 7 + NADP+ -> 2-Demethylmenaquinone 7 + S-Adenosyl-L-methionine + NADPH in the cytosol. S-adenosylmethione,2-demthylmenaquinone methyltransferase (menaquinone 7), no gene assigned. MetaNetX MNXR93929.
- 2-Demethylmenaquinone 7 + CO2 + NADH + Diphosphate -> 1,4-Dihydroxy-2-naphthoate + all-trans-Heptaprenyl diphosphate + NAD+ in the cytosol. 1,4-dihydroxy-2-naphthoate polyprenyltransferase (EC 2.5.1.74), no gene assigned. MetaNetX MNXR79883.
- 1,4-Dihydroxy-2-naphthoate + all-trans-Octaprenyl diphosphate -> 2-Demethylmenaquinone 8 + CO2 + H+ + Diphosphate in the cytosol. 1,4-dihydroxy-2-naphthoate octaprenyltransferase, encoded by 1116075.3.4715.peg.
- 2-Demethylmenaquinone 8 + S-Adenosyl-L-methionine <-> S-Adenosyl-L-homocysteine + H+ + Menaquinone 8 in the cytosol. S-adenosylmethione:2-demthylmenaquinone methyltransferase (menaquinone 8), encoded by 1116075.3.4619.peg. MetaNetX MNXR68360.
- 1,4-Dihydroxy-2-naphthoate + H+ + all-trans-Octaprenyl diphosphate -> 2-Demethylmenaquinol 8 + CO2 + Diphosphate in the cytosol. 1,4-dihydroxy-2-naphthoate octaprenyltransferase (EC 2.5.1.74), no gene assigned. MetaNetX MNXR55224.
- 2-Demethylmenaquinol 8 + S-Adenosyl-L-methionine -> S-Adenosyl-L-homocysteine + H+ + Menaquinol 8 in the cytosol. S-adenosylmethione:2-demthylmenaquinole methyltransferase (menaquinone 8) (EC 2.1.1.163), no gene assigned. MetaNetX MNXR710.
- 2-Octaprenyl-3-methyl-5-hydroxy-6-methoxy-1,4-benzoquinol + S-Adenosyl-L-methionine -> S-Adenosyl-L-homocysteine + H+ + Ubiquinol-8 in the cytosol. 3-Dimethylubiquinonol 3-methyltransferase (EC 2.1.1.64), no gene assigned. MetaNetX MNXR1632.
- 2-Octaprenyl-6-hydroxyphenol + S-Adenosyl-L-methionine -> 2-Octaprenyl-6-methoxyphenol + S-Adenosyl-L-homocysteine + H+ in the cytosol. 2-octaprenyl-6-hydroxyphenol methylase (EC 2.1.1.222, 2.1.1.64), encoded by 1116075.3.2703_11.peg or 1116075.3.2703_11.peg. MetaNetX MNXR3953.
- 2-Octaprenyl-6-methoxyphenol + O2 -> 2-Octaprenyl-6-methoxy-1,4-benzoquinone + H2O in the cytosol. 2-octaprenyl-6-methoxyphenol hydroxylase (EC 1.14.13.-), encoded by 1116075.3.3522.peg. MetaNetX MNXR80794.
- 2-Octaprenyl-6-methoxyphenol + 2 ATP + 3 H2O + NAD+ -> 2-Octaprenyl-6-methoxy-1,4-benzoquinol + 2 ADP + 3 H+ + NADH + 2 phosphate in the cytosol. 2-octaprenyl-6-methoxyphenol hydroxylase (anaerobic) (EC 1.14.13.-), no gene assigned.
- 2-Octaprenyl-6-methoxy-1,4-benzoquinol + S-Adenosyl-L-methionine -> 2-Octaprenyl-3-methyl-6-methoxy- 1,4-benzoquinol + S-Adenosyl-L-homocysteine + H+ in the cytosol. 2-Octaprenyl-6-methoxy-benzoquinol methylase (EC 2.1.1.201), no gene assigned. MetaNetX MNXR69584.
- 2-Octaprenyl-3-methyl-6-methoxy- 1,4-benzoquinol + 2 ATP + 3 H2O + NAD+ -> 2-Octaprenyl-3-methyl-5-hydroxy-6-methoxy-1,4-benzoquinol + 2 ADP + 3 H+ + NADH + 2 phosphate in the cytosol. 2-Octaprenyl-3-methyl-6-methoxy-1,4-benzoquinol hydroxylase (anaerobic) (EC 1.14.13.-), no gene assigned. MetaNetX MNXR69587.
- chorismate -> 4-hydroxybenzoate + Pyruvate in the cytosol. Chorismate pyruvate lyase (EC 4.1.3.40), encoded by 1116075.3.4823_1.peg. MetaNetX MNXR1161.
- 4-hydroxybenzoate + all-trans-Octaprenyl diphosphate -> 3-Octaprenyl-4-hydroxybenzoate + Diphosphate in the cytosol. Hydroxybenzoate octaprenyltransferase (EC 2.5.1.39), encoded by 1116075.3.4824_4.peg. MetaNetX MNXR55621.
- 3-Octaprenyl-4-hydroxybenzoate + H+ -> 2-Octaprenylphenol + CO2 in the cytosol. Octaprenyl-hydroxybenzoate decarboxylase (EC 4.1.1.-), encoded by 1116075.3.4627_6.peg. MetaNetX MNXR3978.
- 2-Octaprenylphenol + H+ + NADPH + O2 -> 2-Octaprenyl-6-hydroxyphenol + H2O + NADP+ in the cytosol. R04987 (EC 1.14.13.-), encoded by 1116075.3.3521.peg. MetaNetX MNXR15867.
- 2-Octaprenylphenol + 2 ATP + 3 H2O + NAD+ -> 2-Octaprenyl-6-hydroxyphenol + 2 ADP + 3 H+ + NADH + 2 phosphate in the cytosol. 2-Octaprenylphenol hydroxylase (anaerobic), no gene assigned. MetaNetX MNXR3981.
- 2-Oxoglutarate + H+ + Isochorismate <-> 2-Succinyl-6-hydroxy-2,4-cyclohexadiene-1-carboxylate + CO2 + Pyruvate in the cytosol. 2 succinyl 6 hydroxy 2 4 cyclohexadiene 1 carboxylate synthase (EC 4.2.99.20, 2.2.1.9), no gene assigned. MetaNetX MNXR27537.
- 2-Succinyl-6-hydroxy-2,4-cyclohexadiene-1-carboxylate -> H2O + o-Succinylbenzoate in the cytosol. O-succinylbenzoate-CoA synthase (EC 4.2.1.-), encoded by 1116075.3.2731.peg. MetaNetX MNXR4945.
- ATP + CoA + o-Succinylbenzoate -> AMP + Diphosphate + O-Succinylbenzoyl-CoA in the cytosol. o-succinylbenzoate-CoA ligase (EC 6.2.1.26), encoded by 1116075.3.2730.peg. MetaNetX MNXR4944.
- H+ + O-Succinylbenzoyl-CoA -> 1,4-Dihydroxy-2-naphthoyl-CoA + H2O in the cytosol. 1,4-dihydroxy-2-naphthoyl-CoA synthase, encoded by ECP03022934_RS13860.
- 1,4-Dihydroxy-2-naphthoyl-CoA + H2O -> CoA + 1,4-Dihydroxy-2-naphthoate + H+ in the cytosol. 1,4-dihydroxy-2-naphthoyl-CoA hydrolase, encoded by 1116075.3.1996.peg.
- O-Succinylbenzoyl-CoA -> CoA + 1,4-Dihydroxy-2-naphthoate in the cytosol. naphthoate synthase (EC 4.1.3.36), encoded by 1116075.3.2732.peg. MetaNetX MNXR3857.
- chorismate <-> Isochorismate in the cytosol. isochorismate synthase (EC 5.4.99.6), encoded by 1116075.3.2735.peg. MetaNetX MNXR3070.
- 2-Oxoglutarate + H+ + Isochorismate -> 2-Succinyl-5-enolpyruvyl-6-hydroxy-3-cyclohexene-1-carboxylate + CO2 in the cytosol. 2-succinyl-5-enolpyruvyl-6-hydroxy-3-cyclohexene-1-carboxylic-acid synthase (EC 2.2.1.9), encoded by 1116075.3.101.peg or 1116075.3.2734.peg. MetaNetX MNXR57284.
- 2-Succinyl-5-enolpyruvyl-6-hydroxy-3-cyclohexene-1-carboxylate -> 2-Succinyl-6-hydroxy-2,4-cyclohexadiene-1-carboxylate + Pyruvate in the cytosol. 2-succinyl-6-hydroxy-2,4-cyclohexadiene-1-carboxylate synthase (EC 4.2.99.20), encoded by 1116075.3.2733.peg. MetaNetX MNXR57288.

Genes: 1116075.3.973_16.peg, 1116075.3.3522.peg, 1116075.3.4619.peg, 1116075.3.4823_1.peg, 1116075.3.4715.peg, ECP03022934_RS13860, 1116075.3.2703_11.peg, 1116075.3.4824_4.peg, 1116075.3.2735.peg, 1116075.3.1996.peg, 1116075.3.3521.peg, 1116075.3.2732.peg, 1116075.3.4627_6.peg, 1116075.3.101.peg, 1116075.3.2734.peg, 1116075.3.2733.peg, 1116075.3.2730.peg, 1116075.3.2731.peg